Generated by homology with MetaCyc database (JunGeng/Microbiota-D3): sucrose biosynthesis I (from photosynthesis)
Organism: Veillonella parvula DSM 2008
4 reactions and 4 genes.

1. glyceraldehyde-3-phosphate dehydrogenase;NAD-dependent glyceraldehyde-3-phosphate dehydrogenase;NAD+-dependent glyceraldehyde-3-phosphate dehydrogenase;glyceraldehyde 3-phosphate dehydrogenase (GAPOXNPHOSPHN-RXN), EC 1.2.1.12
   D-glyceraldehyde 3-phosphate + NAD+ + phosphate <=> 3-phospho-D-glyceroyl-phosphate + NADH + H+  (system)
   Genes: gap [WP_012864496.1]
   Rhea 10303; KEGG R01061

2. phosphoglycerate kinase;3-phosphoglycerate kinase (PHOSGLYPHOS-RXN), EC 2.7.2.3
   ATP + 3-phospho-D-glycerate <=> ADP + 3-phospho-D-glyceroyl-phosphate  (system)
   Genes: CKV63_RS05550 [WP_012864495.1]
   Rhea 14804; KEGG R01512

3. fructose-1,6-bisphosphatase;fructose 1,6-bisphosphatase;fructose-1,6-biphosphate phosphatase (F16BDEPHOS-RXN), EC 3.1.3.11
   beta-D-fructose 1,6-bisphosphate + H2O => beta-D-fructofuranose 6-phosphate + phosphate  (system)
   Genes: glpX [WP_012864054.1]
   Rhea 11065; KEGG R00762

4. phosphohexose isomerase;phosphoglucose isomerase;glucose-6-phosphate isomerase;Glucose-6-phosphate isomerase;glucose 6-phosphate isomerase (PGLUCISOM-RXN), EC 5.3.1.9
   D-glucose-6-phosphate <=> beta-D-fructofuranose 6-phosphate  (system)
   Genes: CKV63_RS03350 [WP_012864164.1]
   Rhea 11819; KEGG R00771